iSB619_model (bjyurkovich/escher-interactive): Other Amino Acid Metabolism
Organism: an organism or community that the file does not name
5 reactions and 1 gene.

1. Choline dehydrogenase, EC 1.1.1, 1.1.1.1
   Choline + NAD+ → NADH + Betaine aldehyde + H+  (cytosol)
   Genes: None

2. Betaine-aldehyde dehydrogenase, EC 1.2.1.8
   H2O + Betaine aldehyde + NAD+ → Glycine betaine + 2 H+ + NADH  (cytosol)
   Genes: None

3. Betaine-aldehyde dehydrogenase, EC 1.2.1.8
   H2O + NADP+ + Betaine aldehyde → NADPH + Glycine betaine + 2 H+  (cytosol)
   Genes: None

4. Succinyldiaminopimelate transaminase, EC 2.6.1.17
   2-Oxoglutarate + N-Succinyl-LL-2,6-diaminoheptanedioate ⇌ N-Succinyl-2-L-amino-6-oxoheptanedioate + L-Glutamate  (cytosol)
   Genes: None

5. N-acetylglutamate synthase, EC 2.3.1.1
   L-Glutamate + Acetyl-CoA → N-Acetyl-L-glutamate + CoA + H+  (cytosol)
   Genes: None